A KEGG organism pathway
Organism: Agathobacter rectalis M104/1 (Prokaryotes > Bacteria > Clostridia > Agathobacter)
Genes are placed on KEGG's reference pathway by orthology. The organism may not use every step.

## Reaction sequence 1 (genes listed for only part of it)
(1) Malonyl-[acyl-carrier protein] => Malonyl-[acp] methyl ester. Reaction R09543. No gene is listed for this step.
(2) Malonyl-[acp] methyl ester => 3-Ketoglutaryl-[acp] methyl ester. Malonyl-[acp] methyl ester + Malonyl-[acyl-carrier protein] <=> 3-Ketoglutaryl-[acp] methyl ester + CO2 + Acyl-carrier protein (R10115, EC 2.3.1.179). Catalysed by 3-oxoacyl-[acyl-carrier-protein] synthase II: ERE_13340.
(3) 3-Ketoglutaryl-[acp] methyl ester => 3-Hydroxyglutaryl-[acp] methyl ester. 3-Ketoglutaryl-[acp] methyl ester + NADPH + H+ <=> 3-Hydroxyglutaryl-[acp] methyl ester + NADP+ (R10116, EC 1.1.1.100). Catalysed by 3-oxoacyl-[acyl-carrier protein] reductase: ERE_13350, ERE_11560.
(4) 3-Hydroxyglutaryl-[acp] methyl ester => Enoylglutaryl-[acp] methyl ester. 3-Hydroxyglutaryl-[acp] methyl ester <=> Enoylglutaryl-[acp] methyl ester + H2O (R10117, EC 4.2.1.59). Catalysed by 3-hydroxyacyl-[acyl-carrier-protein] dehydratase: ERE_13330.
(5) Enoylglutaryl-[acp] methyl ester => Glutaryl-[acp] methyl ester. Reaction R10118. No gene is listed for this step.
(6) Glutaryl-[acp] methyl ester => 3-Ketopimeloyl-[acp] methyl ester. Glutaryl-[acp] methyl ester + Malonyl-[acyl-carrier protein] <=> 3-Ketopimeloyl-[acp] methyl ester + CO2 + Acyl-carrier protein (R10119, EC 2.3.1.179). Catalysed by 3-oxoacyl-[acyl-carrier-protein] synthase II: ERE_13340.
(7) 3-Ketopimeloyl-[acp] methyl ester => 3-Hydroxypimeloyl-[acp] methyl ester. 3-Ketopimeloyl-[acp] methyl ester + NADPH + H+ <=> 3-Hydroxypimeloyl-[acp] methyl ester + NADP+ (R10120, EC 1.1.1.100). Catalysed by 3-oxoacyl-[acyl-carrier protein] reductase: ERE_13350, ERE_11560.
(8) 3-Hydroxypimeloyl-[acp] methyl ester => Enoylpimeloyl-[acp] methyl ester. 3-Hydroxypimeloyl-[acp] methyl ester <=> Enoylpimeloyl-[acp] methyl ester + H2O (R10121, EC 4.2.1.59). Catalysed by 3-hydroxyacyl-[acyl-carrier-protein] dehydratase: ERE_13330.
(9) Enoylpimeloyl-[acp] methyl ester => Pimeloyl-[acyl-carrier protein] methyl ester. Reaction R10122. No gene is listed for this step.
(10) Pimeloyl-[acyl-carrier protein] methyl ester => Pimeloyl-[acyl-carrier protein]. Reaction R09725. No gene is listed for this step.

## Further reactions
- Dethiobiotin => Biotin. Dethiobiotin + Sulfur donor + 2 S-Adenosyl-L-methionine + 2 e- + 2 H+ <=> Biotin + 2 L-Methionine + 2 5'-Deoxyadenosine (R01078, EC 2.8.1.6). Catalysed by biotin synthase: ERE_04420, ERE_21810.
- Biotin => Biotinyl-5'-AMP. ATP + Biotin <=> Diphosphate + Biotinyl-5'-AMP (R01074, EC 6.3.4.15). Catalysed by BirA family transcriptional regulator, biotin operon repressor / biotin---[acetyl-CoA-carboxylase] ligase: ERE_02150.
- Biotinyl-5'-AMP => Holo-[carboxylase]. Biotinyl-5'-AMP + Apo-[carboxylase] <=> AMP + Holo-[carboxylase] (R05145, EC 6.3.4.15). Catalysed by BirA family transcriptional regulator, biotin operon repressor / biotin---[acetyl-CoA-carboxylase] ligase: ERE_02150.

This pathway is Biotin metabolism - Agathobacter rectalis M104/1.
KEGG pathway era00780
Class: Metabolism > Metabolism of cofactors and vitamins
